One subsystem of AGORA2 Streptococcus sanguinis SK353, a genome-scale metabolic model of Streptococcus sanguinis SK353, version 2.01: 14 reactions and 19 genes.

1. 5-Hydroxy-L-Tryptophan Decarboxy-Lyase, EC 4.1.1.28
   5-hydroxy-L-tryptophan + proton -> Carbon dioxide + Serotonin  (cytosol)
   Genes: HMPREF9388_RS09195 or WP_002897239.1
   MetaNetX MNXR95078

2. 5-Hydroxykynurenamine Decarboxy-Lyase, EC 4.1.1.28
   5-hydroxykynurenine + proton -> 5-Hydroxykynurenamine + Carbon dioxide  (cytosol)
   Genes: WP_002897239.1 or HMPREF9388_RS09195
   MetaNetX MNXR279

3. Acetyl Coenzyme A C-Acetyltransferase, EC 2.3.1.9
   2 Acetyl-CoA <-> Acetoacetyl-CoA + Coenzyme A  (cytosol)
   Rhea 21039; KEGG R00238; MetaNetX MNXR95194

4. anthranilate synthase, EC 4.1.3.27
   chorismate + L-glutamine -> anthranilate + L-glutamate + proton + Pyruvate  (cytosol)
   Genes: 888815.3.1177_2.peg or 888815.3.1178_1.peg
   MetaNetX MNXR32743

5. anthranilate phosphoribosyltransferase, EC 2.4.2.18
   anthranilate + 5-Phospho-alpha-D-ribose 1-diphosphate -> Diphosphate + N-(5-Phospho-D-ribosyl)anthranilate  (cytosol)
   Genes: 888815.3.1176_5.peg
   MetaNetX MNXR68365

6. phosphoribosylanthranilate isomerase, EC 5.3.1.24
   N-(5-Phospho-D-ribosyl)anthranilate <-> 1-(2-Carboxyphenylamino)-1-deoxy-D-ribulose 5-phosphate  (cytosol)
   Genes: 888815.3.1174_6.peg or 888815.3.677_8.peg
   MetaNetX MNXR4422

7. indole-3-glycerol-phosphate synthase, EC 4.1.1.48
   1-(2-Carboxyphenylamino)-1-deoxy-D-ribulose 5-phosphate + proton -> C-(3-Indolyl)-glycerol 3-phosphate + Carbon dioxide + Water  (cytosol)
   Genes: 888815.3.1175_9.peg
   MetaNetX MNXR3091

8. tryptophan synthase (indoleglycerol phosphate), EC 4.2.1.20
   C-(3-Indolyl)-glycerol 3-phosphate + L-serine -> Glyceraldehyde 3-phosphate + Water + L-tryptophan  (cytosol)
   Genes: 888815.3.1172_10.peg or 888815.3.1173_11.peg or 888815.3.1179_11.peg
   MetaNetX MNXR7565

9. (1S,2R)-1-C-(indol-3-yl)glycerol 3-phosphate, EC 4.2.1.20
   C-(3-Indolyl)-glycerol 3-phosphate <-> Glyceraldehyde 3-phosphate + Indole  (cytosol)
   Genes: (HMPREF9388_RS05255 and (HMPREF9388_RS05250 or HMPREF9388_RS05220)) or HMPREF9388_RS04500
   MetaNetX MNXR9546

10. tryptophan synthase (indole), EC 4.2.1.122, 4.2.1.20
   Indole + L-serine -> Water + L-tryptophan  (cytosol)
   Genes: (HMPREF9388_RS05255 and (HMPREF9388_RS05220 or HMPREF9388_RS05250)) or HMPREF9388_RS04500

11. L-Tryptophan Decarboxy-Lyase, EC 4.1.1.28
   proton + L-tryptophan -> Carbon dioxide + Tryptamine  (cytosol)
   Genes: HMPREF9388_RS09195 or WP_002897239.1
   Rhea 30342; KEGG R00685; MetaNetX MNXR101250

12. anthranilate synthase 2, EC 4.1.3.27
   chorismate + Ammonium -> anthranilate + Water + proton + Pyruvate  (cytosol)
   Genes: HMPREF9388_RS05230 and HMPREF9388_RS05225
   MetaNetX MNXR81688

13. 5-(2-Formylethyl)-4,6-dihydroxypicolinate: NADP+ Oxidoreductase
   5-(beta-Formylethyl)-4,6-dihydroxypicolinate + Water + Nicotinamide adenine dinucleotide phosphate <-> 5-(beta-Carboxyethyl)-4,6-dihydroxypicolinate + 2 proton + Nicotinamide adenine dinucleotide phosphate - reduced  (cytosol)
   Genes: HMPREF9388_RS07705 or WP_002897547.1

14. 5-(2-Formylethyl)-4,6-dihydroxypicolinate: NAD+ Oxidoreductase
   5-(beta-Formylethyl)-4,6-dihydroxypicolinate + Water + Nicotinamide adenine dinucleotide <-> 5-(beta-Carboxyethyl)-4,6-dihydroxypicolinate + 2 proton + Nicotinamide adenine dinucleotide - reduced  (cytosol)
   Genes: HMPREF9388_RS07705 or WP_002897547.1

Genes: HMPREF9388_RS09195, WP_002897239.1, 888815.3.1176_5.peg, 888815.3.1177_2.peg, 888815.3.1178_1.peg, HMPREF9388_RS05230, HMPREF9388_RS05225, HMPREF9388_RS07705, WP_002897547.1, 888815.3.1175_9.peg, 888815.3.1174_6.peg, 888815.3.677_8.peg, 888815.3.1172_10.peg, 888815.3.1173_11.peg, 888815.3.1179_11.peg, HMPREF9388_RS05255, HMPREF9388_RS05220, HMPREF9388_RS05250, HMPREF9388_RS04500

Subsystem: Tryptophan metabolism